AGORA2 Staphylococcus aureus subsp aureus 21172: Lysine metabolism
Organism: Staphylococcus aureus subsp aureus 21172
8 reactions and 8 genes.

- L-Aspartate 4-semialdehyde + Pyruvate <=> 4-hydroxy-tetrahydrodipicolinate + Water + proton in the cytosol. 4-hydroxy-tetrahydrodipicolinate synthase, encoded by 904723.3.532.peg.
- 4-hydroxy-tetrahydrodipicolinate + proton + Nicotinamide adenine dinucleotide - reduced <=> Water + Nicotinamide adenine dinucleotide + 2,3,4,5-Tetrahydrodipicolinate in the cytosol. 4-hydroxy-tetrahydrodipicolinate reductase, encoded by 904723.3.533.peg.
- L-glutamate + Water + proton + 2,3,4,5-Tetrahydrodipicolinate => LL-2,6-Diaminoheptanedioate + 2-Oxoglutarate in the cytosol. L,L-diaminopimelate aminotransferase (irreversible), encoded by 904723.3.534.peg.
- LL-2,6-Diaminoheptanedioate <=> meso-2,6-Diaminoheptanedioate in the cytosol. diaminopimelate epimerase (EC 5.1.1.7), encoded by SA21172_RS06550. MetaNetX MNXR1432.
- meso-2,6-Diaminoheptanedioate + proton => Carbon dioxide + L-lysine in the cytosol. diaminopimelate decarboxylase (EC 4.1.1.20), encoded by 904723.3.819_21.peg. MetaNetX MNXR1430.
- proton + L-lysine => 1,5-Diaminopentane + Carbon dioxide in the cytosol. lysine decarboxylase (EC 4.1.1.18), encoded by SA21172_RS12250. MetaNetX MNXR3346.
- 2-Oxoglutarate + N6-Acetyl-LL-2,6-diaminoheptanedioate <=> N Acetyl L 2 amino 6 oxopimelate + L-glutamate in the cytosol. Acetyl-L,L-diaminopimelate aminotransferase (EC 2.6.1.-), encoded by 904723.3.535.peg. MetaNetX MNXR36038.
- Water + N6-Acetyl-LL-2,6-diaminoheptanedioate => LL-2,6-Diaminoheptanedioate + Acetate in the cytosol. N-acetyl-L,L-diaminopimelate deacetylase irreversible, encoded by 904723.3.536_18.peg.

Genes: 904723.3.534.peg, 904723.3.533.peg, 904723.3.532.peg, 904723.3.535.peg, 904723.3.536_18.peg, 904723.3.819_21.peg, SA21172_RS06550, SA21172_RS12250